A KEGG organism pathway
Organism: Yersinia pseudotuberculosis MD67 (Prokaryotes > Bacteria > Enterobacteria > Yersinia)
Derived from the reference map by orthology, which does not show that the pathway is active here.

## Reactions
Propenoyl-CoA <=> 3-Hydroxypropionyl-CoA. 3-Hydroxypropionyl-CoA <=> Propenoyl-CoA + H2O (R03045, EC 4.2.1.17). Catalysed by 3-hydroxyacyl-CoA dehydrogenase / enoyl-CoA hydratase / 3-hydroxybutyryl-CoA epimerase: fadJ (BZ21_1932); 3-hydroxyacyl-CoA dehydrogenase / enoyl-CoA hydratase / 3-hydroxybutyryl-CoA epimerase / enoyl-CoA isomerase: fadB (BZ21_3624).
3-Oxopropanoate => Acetyl-CoA. 3-Oxopropanoate + CoA + NAD+ <=> Acetyl-CoA + CO2 + NADH + H+ (R00705, EC 1.2.1.18, 1.2.1.27). Catalysed by malonate-semialdehyde dehydrogenase (acetylating) / methylmalonate-semialdehyde dehydrogenase: mmsA (BZ21_321).
3-Oxopropanoate => Acetyl-CoA. 3-Oxopropanoate + CoA + NADP+ <=> Acetyl-CoA + CO2 + NADPH + H+ (R00706, EC 1.2.1.18). Catalysed by malonate-semialdehyde dehydrogenase (acetylating) / methylmalonate-semialdehyde dehydrogenase: mmsA.
(Z)-But-2-ene-1,2,3-tricarboxylate <=> (2S,3R)-3-Hydroxybutane-1,2,3-tricarboxylate. (2S,3R)-3-Hydroxybutane-1,2,3-tricarboxylate <=> (Z)-But-2-ene-1,2,3-tricarboxylate + H2O (R04425, EC 4.2.1.99). Catalysed by aconitate hydratase 2 / 2-methylisocitrate dehydratase: acnB (BZ21_4100); aconitate hydratase A / 2-methylisocitrate dehydratase: acnA (BZ21_1423).
(2S,3R)-3-Hydroxybutane-1,2,3-tricarboxylate <=> Succinate. (2S,3R)-3-Hydroxybutane-1,2,3-tricarboxylate <=> Pyruvate + Succinate (R00409, EC 4.1.3.30). Catalysed by isocitrate/methylisocitrate lyase: aceA (BZ21_2978).
Propanoyl-CoA <=> Propionyladenylate. Propionyladenylate + CoA <=> AMP + Propanoyl-CoA (R00926, EC 6.2.1.1). Catalysed by acetyl-CoA synthetase: acs (BZ21_3680).
Propionyladenylate <=> Propanoate. ATP + Propanoate <=> Diphosphate + Propionyladenylate (R01354, EC 6.2.1.1). Catalysed by acetyl-CoA synthetase: acs.
Propanoyl phosphate <=> Propanoyl-CoA. Propanoyl-CoA + Orthophosphate <=> Propanoyl phosphate + CoA (R00921, EC 2.3.1.8). Catalysed by phosphate acetyltransferase: pta (BZ21_1893).
2-Oxobutanoate <=> Propanoyl-CoA. 2-Oxobutanoate + CoA <=> Propanoyl-CoA + Formate (R06987, EC 2.3.1.54). Catalysed by formate C-acetyltransferase: pflB (BZ21_685).
Enzyme N6-(dihydrolipoyl)lysine => Enzyme N6-(lipoyl)lysine. Enzyme N6-(dihydrolipoyl)lysine + NAD+ <=> Enzyme N6-(lipoyl)lysine + NADH + H+ (R07618, EC 1.8.1.4). Catalysed by dihydrolipoyl dehydrogenase: BZ21_3460, lpdA (BZ21_4099).
Propanoate <=> Propanoyl phosphate. ATP + Propanoate <=> ADP + Propanoyl phosphate (R01353, EC 2.7.2.1). Catalysed by acetate kinase: ackA (BZ21_1892).
Propenoyl-CoA => Propanoyl-CoA. Propanoyl-CoA + NADP+ <=> Propenoyl-CoA + NADPH + H+ (R00919, EC 1.3.1.-). Catalysed by acrylyl-CoA reductase (NADPH): BZ21_2894.
beta-Alanine <=> 3-Oxopropanoate. beta-Alanine + 2-Oxoglutarate <=> 3-Oxopropanoate + L-Glutamate (R00908, EC 2.6.1.19). Catalysed by 4-aminobutyrate aminotransferase: gabT (BZ21_2114).
Acetyl-CoA => Malonyl-CoA. ATP + Acetyl-CoA + HCO3- <=> ADP + Orthophosphate + Malonyl-CoA (R00742, EC 6.4.1.2). Catalysed by acetyl-CoA carboxylase, biotin carboxylase subunit: accC (BZ21_2899); acetyl-CoA carboxylase carboxyl transferase subunit alpha: accA (BZ21_2300); acetyl-CoA carboxylase carboxyl transferase subunit beta: accD (BZ21_1912); acetyl-CoA carboxylase biotin carboxyl carrier protein: accB (BZ21_2898).
(S)-Methylmalonate semialdehyde => Propanoyl-CoA. (S)-Methylmalonate semialdehyde + CoA + NAD+ <=> Propanoyl-CoA + CO2 + NADH + H+ (R00935, EC 1.2.1.27). Catalysed by malonate-semialdehyde dehydrogenase (acetylating) / methylmalonate-semialdehyde dehydrogenase: mmsA.
Succinate <=> Succinyl-CoA. ATP + Succinate + CoA <=> ADP + Orthophosphate + Succinyl-CoA (R00405, EC 6.2.1.5). Catalysed by succinyl-CoA synthetase alpha subunit: sucD (BZ21_403); succinyl-CoA synthetase beta subunit: sucC (BZ21_402).
Glycerone phosphate => Methylglyoxal. Glycerone phosphate <=> Methylglyoxal + Orthophosphate (R01016, EC 4.2.3.3). Catalysed by methylglyoxal synthase: mgsA (BZ21_737).
Methylglyoxal => Hydroxyacetone. Methylglyoxal + NADPH + H+ <=> Hydroxyacetone + NADP+ (R02528, EC 1.1.1.-). Catalysed by NADP-dependent alcohol dehydrogenase: yqhD (BZ21_2668).

Name of this pathway: Propanoate metabolism - Yersinia pseudotuberculosis MD67
KEGG pathway ypu00640
Class: Metabolism > Carbohydrate metabolism
